Butanoate metabolism in an organism or community that the file does not name
Subsystem of NT5052 (franciscozorrilla/melanie_screen_GEMs), a genome-scale metabolic model of an organism or community that the file does not name. It holds 3 reactions and 3 genes.
The model file names no subsystems; reactions are grouped by the subsystem or pathway that their identifiers have in BiGG, VMH, KEGG or MetaCyc, so a group may be only a fragment of its pathway.

1. Butyrate kinase, EC 2.7.2.7
   ATP + Butyrate (n-C4:0) → ADP + Butanoyl phosphate  (cytosol)
   Genes: NZ_JADNLF010000001_1_406

2. Phosphate butyryltransferase, EC 2.3.1.19
   Butanoyl-CoA + Phosphate ⇌ Coenzyme A + Butanoyl phosphate  (cytosol)
   Genes: NZ_JADNLF010000001_1_405

3. HCO3 equilibration reaction, EC 4.2.1.1
   CO2 + H2O ⇌ H+ + Bicarbonate  (cytosol)
   Genes: NZ_JADNLF010000016_1_47 (can also be spontaneous)

Genes: NZ_JADNLF010000001_1_406, NZ_JADNLF010000016_1_47, NZ_JADNLF010000001_1_405